1382927.3 (emmamglass/Bacterial_Pathogens_GENRE_Database): Drug metabolism - cytochrome P450
Organism: Helicobacter pylori oki898
3 reactions and 3 genes.
The model file names no subsystems; reactions are grouped by the subsystem or pathway that their identifiers have in BiGG, VMH, KEGG or MetaCyc, so a group may be only a fragment of its pathway.
Gene identifiers with a prefix, such as ams:AMIS_46280, appear to be sequence matches in KEGG and can belong to other species.

1. 2-phenyl-1,3-propanediol monocarbamate:NAD+ oxidoreductase (rxn11834_c), EC 1.1.1.1
   2-Phenyl-1,3-propanediol monocarbamate + NAD <=> 3-Carbamoyl-2-phenylpropionaldehyde + NADH + H+  (cytosol)
   Genes: ams:AMIS_46280 or hya:HY04AAS1_1631 or nic:DSQ20_07550

2. 4-hydroxy-5-phenyltetrahydro-1,3-oxazin-2-one:NAD+ oxidoreductase (rxn11838_c), EC 1.1.1.1
   4-Hydroxy-5-phenyltetrahydro-1,3-oxazin-2-one + NAD => 5-Phenyl-1,3-oxazinane-2,4-dione + NADH + H+  (cytosol)
   Genes: ams:AMIS_46280 or hya:HY04AAS1_1631 or nic:DSQ20_07550

3. alcophosphamide:NAD+ oxidoreductase (rxn11809_c), EC 1.1.1.1
   Aldophosphamide + NADH + H+ <=> Alcophosphamide + NAD  (cytosol)
   Genes: ams:AMIS_46280 or hya:HY04AAS1_1631 or nic:DSQ20_07550

Genes: ams:AMIS_46280, hya:HY04AAS1_1631, nic:DSQ20_07550